One subsystem of ecModel (SysBioChalmers/EnzymeConstrained_humanModels), a genome-scale metabolic model of Homo sapiens: 19 reactions and 10 genes.

- 4(R),8-dimethyl-nonanoyl-CoA + FAD -> pmet_HMR_3522 in the mitochondria. (arm), encoded by ACADL or ACADM.
- 0.00012346 prot_P28330 [extracellular] + pmet_HMR_3522 [mitochondria] -> 4(R),8-dimethyl-trans-2-nonenoyl-CoA [mitochondria] + FADH2 [mitochondria]. (No1), encoded by ACADL.
- 4(R),8-dimethyl-trans-2-nonenoyl-CoA [mitochondria] + H2O [mitochondria] + 4.9017e-08 prot_P30084 [extracellular] + 4.9017e-08 prot_P40939 [extracellular] + 4.9017e-08 prot_Q08426 [extracellular] -> 3(S)-hydroxy-4(R),8-dimethyl-nonanoyl-CoA [mitochondria]. (No1), encoded by HADHA and EHHADH and ECHS1.
- 3(S)-hydroxy-4(R),8-dimethyl-nonanoyl-CoA [mitochondria] + NAD+ [mitochondria] + 1.5288e-07 prot_P40939 [extracellular] + 1.5288e-07 prot_Q16836 [extracellular] + 1.5288e-07 prot_Q99714 [extracellular] -> 3-oxo-4(R),8-dimethyl-nonanoyl-CoA [mitochondria] + H+ [mitochondria] + NADH [mitochondria]. (No1), encoded by HSD17B10 and HADHA and HADH.
- 3-oxo-4(R),8-dimethyl-nonanoyl-CoA [mitochondria] + CoA [mitochondria] + 1.8769e-05 prot_P40939 [extracellular] + 1.8769e-05 prot_P42765 [extracellular] + 1.8769e-05 prot_P55084 [extracellular] -> 2(R),6-dimethyl-heptanoyl-CoA [mitochondria] + acetyl-CoA [mitochondria]. (No1), encoded by HADHA and HADHB and ACAA2.
- 2(R),6-dimethyl-heptanoyl-CoA [mitochondria] + 4.5612e-06 prot_Q9UHK6 [extracellular] -> 2(S),6-dimethyl-heptanoyl-CoA [mitochondria]. (No1), encoded by AMACR.
- 2(S),6-dimethyl-heptanoyl-CoA + FAD -> pmet_HMR_3527 in the mitochondria. (arm), encoded by ACADL or ACADM.
- 0.00012346 prot_P28330 [extracellular] + pmet_HMR_3527 [mitochondria] -> 2,6-dimethyl-trans-2-heptenoyl-CoA [mitochondria] + FADH2 [mitochondria]. (No1), encoded by ACADL.
- 2,6-dimethyl-trans-2-heptenoyl-CoA [mitochondria] + H2O [mitochondria] + 4.9017e-08 prot_P30084 [extracellular] + 4.9017e-08 prot_P40939 [extracellular] + 4.9017e-08 prot_Q08426 [extracellular] -> 3(S)-hydroxy-2(S),6-dimethyl-heptanoyl-CoA [mitochondria]. (No1), encoded by HADHA and EHHADH and ECHS1.
- 3(S)-hydroxy-2(S),6-dimethyl-heptanoyl-CoA [mitochondria] + NAD+ [mitochondria] + 1.5288e-07 prot_P40939 [extracellular] + 1.5288e-07 prot_Q16836 [extracellular] + 1.5288e-07 prot_Q99714 [extracellular] -> 3-oxo-(2S)-methylisocapryloyl-CoA [mitochondria] + H+ [mitochondria] + NADH [mitochondria]. (No1), encoded by HSD17B10 and HADHA and HADH.
- 3-oxo-(2S)-methylisocapryloyl-CoA [mitochondria] + CoA [mitochondria] + 1.8769e-05 prot_P40939 [extracellular] + 1.8769e-05 prot_P42765 [extracellular] + 1.8769e-05 prot_P55084 [extracellular] -> 4-methyl-pentanoyl-CoA [mitochondria] + propanoyl-CoA [mitochondria]. (No1), encoded by HADHA and HADHB and ACAA2.
- 4-methyl-pentanoyl-CoA + FAD -> pmet_HMR_3531 in the mitochondria. (arm), encoded by ACADL or ACADM.
- 0.00012346 prot_P28330 [extracellular] + pmet_HMR_3531 [mitochondria] -> 4-methyl-trans-2-pentenoyl-CoA [mitochondria] + FADH2 [mitochondria]. (No1), encoded by ACADL.
- 4-methyl-trans-2-pentenoyl-CoA [mitochondria] + H2O [mitochondria] + 4.9017e-08 prot_P30084 [extracellular] + 4.9017e-08 prot_P40939 [extracellular] + 4.9017e-08 prot_Q08426 [extracellular] -> 3(S)-hydroxy-4-methyl-pentanoyl-CoA [mitochondria]. (No1), encoded by HADHA and EHHADH and ECHS1.
- 3(S)-hydroxy-4-methyl-pentanoyl-CoA [mitochondria] + NAD+ [mitochondria] + 1.5288e-07 prot_P40939 [extracellular] + 1.5288e-07 prot_Q16836 [extracellular] + 1.5288e-07 prot_Q99714 [extracellular] -> 3-oxo-4-methyl-pentanoyl-CoA [mitochondria] + H+ [mitochondria] + NADH [mitochondria]. (No1), encoded by HSD17B10 and HADHA and HADH.
- 3-oxo-4-methyl-pentanoyl-CoA [mitochondria] + CoA [mitochondria] + 1.8769e-05 prot_P40939 [extracellular] + 1.8769e-05 prot_P42765 [extracellular] + 1.8769e-05 prot_P55084 [extracellular] -> acetyl-CoA [mitochondria] + isobutyryl-CoA [mitochondria]. (No1), encoded by HADHA and HADHB and ACAA2.
- 1.4468e-05 prot_P11310 [extracellular] + pmet_HMR_3531 [mitochondria] -> 4-methyl-trans-2-pentenoyl-CoA [mitochondria] + FADH2 [mitochondria]. (No2), encoded by ACADM.
- 1.4468e-05 prot_P11310 [extracellular] + pmet_HMR_3527 [mitochondria] -> 2,6-dimethyl-trans-2-heptenoyl-CoA [mitochondria] + FADH2 [mitochondria]. (No2), encoded by ACADM.
- 1.4468e-05 prot_P11310 [extracellular] + pmet_HMR_3522 [mitochondria] -> 4(R),8-dimethyl-trans-2-nonenoyl-CoA [mitochondria] + FADH2 [mitochondria]. (No2), encoded by ACADM.

Genes: ACADL, ACADM, HADHA, EHHADH, ECHS1, HSD17B10, HADH, HADHB, ACAA2, AMACR

Subsystem: Beta oxidation of branched-chain fatty acids (mitochondrial)